EMBL GEMs Corynebacterium coyleae DSM 44184: Anaplerotic Reactions
Organism: Corynebacterium coyleae DSM 44184
4 reactions and 5 genes.
The model file names no subsystems; reactions are grouped by the subsystem or pathway that their identifiers have in BiGG, VMH, KEGG or MetaCyc, so a group may be only a fragment of its pathway.

1. Inorganic diphosphatase (PPA), EC 3.6.1.1
   H2O + Diphosphate → H+ + 2 Phosphate  (cytosol)
   Genes: I6L55_RS05910 or I6L55_RS02930 or I6L55_RS01555

2. Inorganic triphosphatase (PPA2), EC 3.6.1.25
   H2O + Inorganic triphosphate → H+ + Phosphate + Diphosphate  (cytosol)
   Genes: I6L55_RS05910

3. Phosphoenolpyruvate carboxylase (PPC), EC 4.1.1.31
   CO2 + H2O + Phosphoenolpyruvate → H+ + Oxaloacetate + Phosphate  (cytosol)
   Genes: ppc

4. Phosphoenolpyruvate carboxykinase (PPCK), EC 4.1.1.49
   ATP + Oxaloacetate → ADP + CO2 + Phosphoenolpyruvate  (cytosol)
   Genes: I6L55_RS03680

Genes: I6L55_RS05910, I6L55_RS02930, I6L55_RS01555, ppc, I6L55_RS03680